Alanine, aspartate and glutamate metabolism in an organism or community that the file does not name
Subsystem of utex1 (iGEM-IISERP/Dry-Lab-2021), a genome-scale metabolic model of an organism or community that the file does not name. It holds 14 reactions and 13 genes.
The model file names no subsystems; reactions are grouped by the subsystem or pathway that their identifiers have in BiGG, VMH, KEGG or MetaCyc, so a group may be only a fragment of its pathway.

1. L-Aspartate:2-oxoglutarate aminotransferase, EC 2.6.1.1
   2-Oxoglutarate + L-Aspartate <-> L-Glutamate + Oxaloacetate  (cytoplasm)
   Genes: M744_03485

2. L-Glutamate:ammonia ligase (ADP-forming), EC 6.3.1.2
   ATP + NH3 + L-Glutamate -> ADP + Phosphate + H+ + L-Glutamine  (cytoplasm)
   Genes: M744_05575 or M744_02210 or M744_04820

3. L-Glutamine:D-fructose-6-phosphate aminotransferase (hexose, EC 2.6.1.16
   L-Glutamine + D-fructose-6-phosphate -> L-Glutamate + D-Glucosamine phosphate  (cytoplasm)
   Genes: M744_00280

4. L-1-Pyrroline-5-carboxylate:NAD+ oxidoreductase, EC 1.5.1.12
   2 H2O + NADP + 1-Pyrroline-5-carboxylate <-> H+ + NADPH + L-Glutamate  (cytoplasm)
   Genes: M744_00515

5. L-aspartate:L-glutamine amido-ligase (AMP-forming), EC 6.3.5.4
   ATP + H2O + L-Glutamine + L-Aspartate -> PPi + AMP + L-Glutamate + L-Asparagine  (cytoplasm)

6. L-Aspartic acid:oxygen oxidoreductase (deaminating), EC 1.4.3.16
   H2O + O2 + L-Aspartate -> H2O2 + NH3 + Oxaloacetate  (cytoplasm)
   Genes: M744_07030

7. 4-Aminobutanoate:2-oxoglutarate aminotransferase, EC 2.6.1.19
   2-Oxoglutarate + GABA -> L-Glutamate + 4-Oxobutanoate  (cytoplasm)
   Genes: M744_11990 or M744_13585

8. Succinate-semialdehyde:NAD+ oxidoreductase, EC 1.2.1.16
   H2O + NAD + 4-Oxobutanoate -> 2 H+ + NADH + Succinate  (cytoplasm)

9. Succinate-semialdehyde:NADP+ oxidoreductase, EC 1.2.1.16
   H2O + NADP + 4-Oxobutanoate <-> 2 H+ + NADPH + Succinate  (cytoplasm)

10. L-Citrulline:L-aspartate ligase (AMP-forming), EC 6.3.4.5
   ATP + L-Aspartate + Citrulline -> PPi + AMP + L-Argininosuccinate  (cytoplasm)
   Genes: M744_03060

11. N-(L-Argininosuccinate) arginie-lyase, EC 4.3.2.1
   L-Argininosuccinate <-> Fumarate + L-Arginine  (cytoplasm)
   Genes: M744_03845

12. L-Aspartate:ammonia ligase (AMP-forming), EC 6.3.1.1
   ATP + NH3 + L-Aspartate -> PPi + AMP + L-Asparagine  (cytoplasm)

13. L-Alanine:glyoxylate aminotransferase, EC 2.6.1.45
   L-Alanine + Glyoxalate <-> Pyruvate + Glycine  (cytoplasm)
   Genes: M744_05555

14. L-Alanine:NAD+ oxidoreductase (deaminating), EC 1.4.1.1
   H+ + NADH + Pyruvate + NH3 -> H2O + NAD + L-Alanine  (cytoplasm)
   Genes: M744_07680

Genes: M744_05575, M744_02210, M744_04820, M744_03485, M744_07030, M744_05555, M744_07680, M744_00280, M744_03845, M744_11990, M744_13585, M744_03060, M744_00515